One subsystem of EMBL GEMs Mycobacterium smegmatis str MC2 155, a genome-scale metabolic model of Mycobacterium smegmatis str MC2 155: 11 reactions and 11 genes.
The model file names no subsystems; reactions are grouped by the subsystem or pathway that their identifiers have in BiGG, VMH, KEGG or MetaCyc, so a group may be only a fragment of its pathway.

1. Agmatine deaminase, EC 3.5.3.12
   Agmatine + H2O => H+ + Ammonium + N-Carbamoylputrescine  (cytosol)
   Genes: YP_884857.1

2. N-carbamoylputrescine amidohydrolase
   2 H+ + 2 H2O + N-Carbamoylputrescine => Bicarbonate + Ammonium + Putrescine  (cytosol)
   Genes: YP_887858.1

3. Cyanate aminohydrolase, EC 4.2.1.104
   Cyanate + 3 H+ + Bicarbonate => 2 CO2 + Ammonium  (cytosol)
   Genes: YP_889603.1

4. Allantoinase, EC 3.5.2.5
   Allantoin + H2O => Allantoate + H+  (cytosol)
   Genes: YP_885286.1 or YP_889961.1

5. Carboxylic acid dissociation
   CO2 + H2O <=> Carbonic acid  (cytosol)
   Genes: YP_890304.1

6. Nitric oxide dioxygenase, EC 1.14.12.17
   NADH + 2 Nitric oxide + 2 O2 => H+ + NAD+ + 2 Nitrate  (cytosol)
   Genes: YP_885726.1

7. Ferredoxin-nitrate reductase, EC 1.7.7.2
   2 H+ + Nitrate + 2 Reduced ferredoxin => H2O + Nitrite + 2 Oxidized ferredoxin  (cytosol)
   Genes: YP_887157.1

8. Nitrite reductase (NADH)
   4 H+ + 3 NADH + Nitrite => H2O + 3 NAD+ + Ammonium hydroxide  (cytosol)
   Genes: YP_884840.1 and YP_884841.1 and YP_888799.1

9. Nitrite reductase (NADPH), EC 1.7.1.4
   4 H+ + 3 NADPH + Nitrite => H2O + 3 NADP+ + Ammonium hydroxide  (cytosol)
   Genes: YP_884840.1 and YP_884841.1 and YP_888799.1

10. Nitric oxide dioxygenase, EC 1.14.12.17
   NADPH + 2 Nitric oxide + 2 O2 => H+ + NADP+ + 2 Nitrate  (cytosol)
   Genes: YP_885726.1

11. Ureidoglycolate hydrolase, EC 3.5.3.19
   2 H+ + H2O + (-)-Ureidoglycolate => CO2 + Glyoxylate + 2 Ammonium  (cytosol)

Subsystem: Nitrogen metabolism